One subsystem of AGORA2 Streptococcus mutans TCI 163, a genome-scale metabolic model of Streptococcus mutans TCI 163, version 2.01: 31 reactions and 53 genes.

- Water + Salicin 6-phosphate => 2-(Hydroxymethyl)phenol + D-Glucose 6-phosphate in the cytosol. 6-phospho-beta-glucosidase (EC 3.2.1.86), encoded by K7W_RS0104330 or WP_002262239.1 or K7W_RS0104930 or WP_002270486.1 or K7W_RS0107120 or WP_002264298.1.
- D-Glucose 6-phosphate <=> beta-D-glucose 6-phosphate in the cytosol. alpha-D-Glucose 6-phosphate ketol-isomerase (EC 5.3.1.9), encoded by K7W_RS0101295 or WP_002269836.1.
- beta-D-glucose 6-phosphate <=> D-Fructose 6-phosphate in the cytosol. beta-D-Glucose 6-phosphate ketol-isomerase (EC 5.3.1.9), encoded by WP_002269836.1 or K7W_RS0101295.
- ATP + D-Fructose 6-phosphate => ADP + D-Fructose 1,6-bisphosphate + proton in the cytosol. Phosphofructokinase (EC 2.7.1.11), encoded by K7W_RS0105335.
- D-Fructose 1,6-bisphosphate <=> Dihydroxyacetone phosphate + Glyceraldehyde 3-phosphate in the cytosol. Fructose-Bisphosphate Aldolase (EC 4.1.2.13), encoded by K7W_RS0100410.
- Dihydroxyacetone phosphate <=> Glyceraldehyde 3-phosphate in the cytosol. Triose-Phosphate Isomerase (EC 5.3.1.1), encoded by K7W_RS0103165.
- Glyceraldehyde 3-phosphate + Water + Nicotinamide adenine dinucleotide phosphate => 3-Phospho-D-glycerate + 2 proton + Nicotinamide adenine dinucleotide phosphate - reduced in the cytosol. glyceraldehyde-3-phosphate dehydrogenase (NADP+) irreversible, encoded by K7W_RS0103020.
- 3-Phospho-D-glycerate + ATP <=> 3-Phospho-D-glyceroyl phosphate + ADP in the cytosol. Phosphoglycerate Kinase (EC 2.7.2.3), encoded by K7W_RS0101570 or WP_002262488.1.
- Glyceraldehyde 3-phosphate + Nicotinamide adenine dinucleotide + hydrogenphosphate <=> 3-Phospho-D-glyceroyl phosphate + proton + Nicotinamide adenine dinucleotide - reduced in the cytosol. Glyceraldehyde-3-Phosphate Dehydrogenase (EC 1.2.1.12, 1.2.1.59), encoded by K7W_RS0101565.
- Glyceraldehyde 3-phosphate + Nicotinamide adenine dinucleotide phosphate + hydrogenphosphate <=> 3-Phospho-D-glyceroyl phosphate + proton + Nicotinamide adenine dinucleotide phosphate - reduced in the cytosol. D-Glyceraldehyde-3-phosphate:NADP+ oxidoreductase(phosphorylating) (EC 1.2.1.13, 1.2.1.59), encoded by K7W_RS0109575.
- D-Glycerate 2-phosphate <=> 3-Phospho-D-glycerate in the cytosol. Phosphoglycerate Mutase (EC 5.4.2.1, 5.4.2.11, 5.4.2.12), encoded by WP_002262237.1 or WP_002263410.1 or I6L88_RS05645 or K7W_RS0102650 or I6L88_RS03910 or WP_002262238.1.
- D-Glucose 6-phosphate <=> D-Fructose 6-phosphate in the cytosol. Glucose-6-Phosphate Isomerase (EC 5.3.1.9), encoded by K7W_RS0101295 or WP_002269836.1.
- D-Glucose 1-phosphate <=> D-Glucose 6-phosphate in the cytosol. Phosphoglucomutase (EC 5.4.2.2, 5.4.2.5, 5.4.2.8), encoded by K7W_RS0104815 or WP_002262263.1.
- Water + Salicin 6-phosphate => 2-(Hydroxymethyl)phenol + beta-D-glucose 6-phosphate in the cytosol. Salicin 6 phosphate glucohydrolase (EC 3.2.1.86), encoded by (K7W_RS0104330 or WP_002262239.1 or K7W_RS0104930 or WP_002270486.1 or K7W_RS0107120 or WP_002264298.1) or (WP_002262239.1 or K7W_RS0104930 or WP_002270486.1 or K7W_RS0104330 or WP_002264298.1 or K7W_RS0107120).
- Arbutin 6-phosphate + Water => D-Glucose 6-phosphate + Hydroquinone in the cytosol. Arbutin 6-phosphate glucohydrolase (EC 3.2.1.86), encoded by WP_002262239.1 or K7W_RS0104930 or WP_002270486.1 or K7W_RS0104330 or WP_002264298.1 or K7W_RS0107120.
- Arbutin 6-phosphate + Water => beta-D-glucose 6-phosphate + Hydroquinone in the cytosol. Arbutin 6-phosphate glucohydrolase (EC 3.2.1.86), encoded by (WP_002270486.1 or K7W_RS0104930 or WP_002262239.1 or K7W_RS0104330 or WP_002264298.1 or K7W_RS0107120) or (K7W_RS0107120 or WP_002264298.1 or K7W_RS0104330 or WP_002270486.1 or K7W_RS0104930 or WP_002262239.1).
- Acetate + ATP + Coenzyme A => Acetyl-CoA + AMP + Diphosphate in the cytosol. Acetyl Coenzyme A Synthetase (EC 6.2.1.1), no gene assigned.
- S-Acetyldihydrolipoamide + Coenzyme A <=> Acetyl-CoA + dihydrolipoamide in the cytosol. pyruvate dehydrogenase (dihydrolipoamide) reversible (EC 2.3.1.12), encoded by K7W_RS0106295 or K7W_RS0100550.
- dihydrolipoamide + Nicotinamide adenine dinucleotide => proton + lipoamide + Nicotinamide adenine dinucleotide - reduced in the cytosol. pyruvate dehydrogenase (dihydrolipoamide dehydrogenase) (EC 1.8.1.4), encoded by K7W_RS0106310 or K7W_RS0100555.
- Ethanol + Nicotinamide adenine dinucleotide <=> Acetaldehyde + proton + Nicotinamide adenine dinucleotide - reduced in the cytosol. alcohol dehydrogenase (ethanol) (EC 1.1.1.1, 1.1.1.71), encoded by (K7W_RS0108380 or K7W_RS0100630) or (K7W_RS0108380 or K7W_RS0100630).
- 6-Phospho-beta-D-glucosyl-(1,4)-D-glucose + Water => D-Glucose 6-phosphate + D-glucose in the cytosol. 6-phospho-beta-glucosidase (EC 3.2.1.86), encoded by (K7W_RS0104330 or WP_002270486.1 or WP_002262239.1 or K7W_RS0104930 or K7W_RS0107120 or WP_002264298.1) or (WP_002264298.1 or K7W_RS0107120 or WP_002270486.1 or K7W_RS0104930 or WP_002262239.1 or K7W_RS0104330).
- beta D-glucose <=> D-glucose in the cytosol. aldose 1-epimerase (glucose), reversible (EC 5.1.3.3), encoded by K7W_RS0107935 or I6L88_RS00900.
- ATP + D-glucose => ADP + D-Glucose 6-phosphate + proton in the cytosol. Hexokinase (D-Glucose:ATP) (EC 2.7.1.1, 2.7.1.2), encoded by K7W_RS0102415 or WP_002268857.1.
- D-Glycerate 2-phosphate <=> Water + Phosphoenolpyruvate in the cytosol. Enolase (EC 4.2.1.11), encoded by eno or K7W_RS0105615.
- ADP + proton + Phosphoenolpyruvate => ATP + Pyruvate in the cytosol. Pyruvate Kinase (EC 2.7.1.40), encoded by pyk or K7W_RS0105330.
- L-lactate + Nicotinamide adenine dinucleotide <=> proton + Nicotinamide adenine dinucleotide - reduced + Pyruvate in the cytosol. L-Lactate Dehydrogenase (EC 1.1.1.27), encoded by (K7W_RS0104985 or I6L88_RS03870) or (I6L88_RS03870 or K7W_RS0104985).
- ATP + D-Fructose 1-phosphate => ADP + D-Fructose 1,6-bisphosphate + proton in the cytosol. fructose-1-phosphate kinase (EC 2.7.1.56), encoded by ((WP_019805457.1 or K7W_RS0100480 or K7W_RS0106635) and (K7W_RS0100480 or pfkB or K7W_RS0103865 or pfkB)) or (WP_002269395.1 or K7W_RS0103940).
- ATP + D-Glucose 1-phosphate + proton => ADP alpha-D-glucoside(2-) + Diphosphate in the cytosol. glucose-1-phosphate adenylyltransferase (EC 2.7.7.27), encoded by (K7W_RS0106840 or I6L88_RS02030) and K7W_RS0106835.
- ATP + beta D-glucose => ADP + beta-D-glucose 6-phosphate + proton in the cytosol. ATPD-glucose 6-phosphotransferase (EC 2.7.1.1), encoded by WP_002268857.1 or K7W_RS0102415.
- GTP + Oxaloacetate => Carbon dioxide + GDP + Phosphoenolpyruvate in the cytosol. Phosphoenolpyruvate Carboxykinase (GTP) (EC 4.1.1.32), encoded by coaC or K7W_RS0104805.
- ATP + D-Tagatose 6-phosphate => ADP + proton + D-Tagatose 1,6-biphosphate in the cytosol. Phosphofructokinase (EC 2.7.1.11), encoded by ((K7W_RS0106635 or K7W_RS0100480 or WP_019805457.1) and (K7W_RS0100480 or pfkB or K7W_RS0103865 or pfkB)) or K7W_RS0105335 or WP_002264638.1 or (K7W_RS0103940 or WP_002269395.1).

Genes: K7W_RS0104330, WP_002262239.1, K7W_RS0104930, WP_002270486.1, K7W_RS0107120, WP_002264298.1, K7W_RS0108380, K7W_RS0100630, K7W_RS0103020, eno, K7W_RS0105615, K7W_RS0100410, WP_019805457.1, K7W_RS0100480, K7W_RS0106635, pfkB, K7W_RS0103865, WP_002269395.1, K7W_RS0103940, K7W_RS0101295, WP_002269836.1, K7W_RS0107935, I6L88_RS00900, K7W_RS0101565, K7W_RS0109575, K7W_RS0106840, I6L88_RS02030, K7W_RS0106835, K7W_RS0102415, WP_002268857.1, K7W_RS0104985, I6L88_RS03870, K7W_RS0106295, K7W_RS0100550, K7W_RS0106310, K7W_RS0100555, coaC, K7W_RS0104805, K7W_RS0105335, WP_002264638.1, K7W_RS0101570, WP_002262488.1, WP_002262237.1, WP_002263410.1, I6L88_RS05645, K7W_RS0102650, I6L88_RS03910, WP_002262238.1, K7W_RS0104815, WP_002262263.1, pyk, K7W_RS0105330, K7W_RS0103165

Subsystem: Glycolysis/gluconeogenesis